Pathway: Pantothenate and CoA biosynthesis - Streptococcus pyogenes Manfredo (serotype M5)
KEGG pathway spf00770
Organism: Streptococcus pyogenes Manfredo (serotype M5) (Prokaryotes > Bacteria > Bacilli > Streptococcus)
The steps and any description are KEGG's general ones. This genome's genes are matched to them by orthology.
Class: Metabolism > Metabolism of cofactors and vitamins

Coenzyme A biosynthesis, pantothenate => CoA (module M00120, complete in this genome):
1) Pantothenate => D-4'-Phosphopantothenate. ATP + Pantothenate <=> ADP + D-4'-Phosphopantothenate (R03018, EC 2.7.1.33). Catalysed by type I pantothenate kinase: coaA (SpyM50853).
2) D-4'-Phosphopantothenate => (R)-4'-Phosphopantothenoyl-L-cysteine. CTP + D-4'-Phosphopantothenate + L-Cysteine <=> CMP + Diphosphate + (R)-4'-Phosphopantothenoyl-L-cysteine (R04231, EC 6.3.2.5). Catalysed by phosphopantothenate---cysteine ligase (CTP): dpfB (SpyM50863).
3) (R)-4'-Phosphopantothenoyl-L-cysteine => Pantetheine 4'-phosphate. (R)-4'-Phosphopantothenoyl-L-cysteine <=> Pantetheine 4'-phosphate + CO2 (R03269, EC 4.1.1.36). Catalysed by phosphopantothenoylcysteine decarboxylase: coaC (SpyM50862).
4) Pantetheine 4'-phosphate <=> Dephospho-CoA. ATP + Pantetheine 4'-phosphate <=> Diphosphate + Dephospho-CoA (R03035, EC 2.7.7.3). Catalysed by pantetheine-phosphate adenylyltransferase: coaD (SpyM50586).
5) Dephospho-CoA => CoA. ATP + Dephospho-CoA <=> ADP + CoA (R00130, EC 2.7.1.24). Catalysed by dephospho-CoA kinase: coaE (SpyM51460).

Further reactions:
- 2-Dehydropantoate <=> (R)-Pantoate. (R)-Pantoate + NADP+ <=> 2-Dehydropantoate + NADPH + H+ (R02472, EC 1.1.1.169). Catalysed by 2-dehydropantoate 2-reductase: SpyM51149.
- L-Valine <=> 3-Methyl-2-oxobutanoic acid. L-Valine + 2-Oxoglutarate <=> 3-Methyl-2-oxobutanoic acid + L-Glutamate (R01214, EC 2.6.1.42). Catalysed by branched-chain amino acid aminotransferase: SpyM51094.
- CoA + Apo-[acyl-carrier protein] => Acyl-carrier protein + Adenosine 3',5'-bisphosphate. CoA + Apo-[acyl-carrier protein] <=> Adenosine 3',5'-bisphosphate + Acyl-carrier protein (R01625, EC 2.7.8.7). Catalysed by holo-[acyl-carrier protein] synthase: acpS (SpyM50313).
- Pantetheine => Pantetheine 4'-phosphate. ATP + Pantetheine <=> ADP + Pantetheine 4'-phosphate (R02971, EC 2.7.1.33). Catalysed by type I pantothenate kinase: coaA.
- N-((R)-Pantothenoyl)-L-cysteine => (R)-4'-Phosphopantothenoyl-L-cysteine. ATP + N-((R)-Pantothenoyl)-L-cysteine <=> ADP + (R)-4'-Phosphopantothenoyl-L-cysteine (R04391, EC 2.7.1.33). Catalysed by type I pantothenate kinase: coaA.

Modules complete in this genome:
- Coenzyme A biosynthesis, pantothenate => CoA (M00120)
